Pyrimidine synthesis in Bulleidia extructa W1219
Subsystem of AGORA 1.03 Bulleidia extructa W1219, a genome-scale metabolic model of Bulleidia extructa W1219. It holds 17 reactions and 7 genes.

reaction | equation | compartment | EC | gene rule | PMID
CTPS2: CTP Synthase (Glutamine) | ATP + L-glutamine + H2O + UTP -> ADP + CTP + L-glutamate(1-) + 2 H+ + phosphate | cytosol | 6.3.4.2 | - | -
TMDK2: thymidine kinase GTPThymidine | GTP + Thymidine -> dTMP + GDP + H+ | cytosol | - | - | -
URIK1: Uridine Kinase (ATP:Uridine) | ATP + Uridine -> ADP + H+ + UMP | cytosol | 2.7.1.213, 2.7.1.48 | g.2936.peg.532 or g.2936.peg.1170 | -
URIK10: cytidine kinase (dCTP:Cytidine) | Cytidine + dCTP -> CMP + dCDP + H+ | cytosol | - | g.2936.peg.532 | -
URIK11: cytidine kinase (dUTP:Cytidine) | Cytidine + dUTP -> CMP + dUDP + H+ | cytosol | - | g.2936.peg.532 | -
URIK12: cytidine kinase (dATP:Cytidine) | Cytidine + dATP -> CMP + dADP + H+ | cytosol | - | g.2936.peg.532 | -
URIK13: cytidine kinase (dGTP:Cytidine) | Cytidine + dGTP -> CMP + dGDP + H+ | cytosol | - | g.2936.peg.532 | -
URIK14: cytidine kinase (dTTP:Cytidine) | Cytidine + dTTP -> CMP + dTDP + H+ | cytosol | - | g.2936.peg.532 | -
URIK2: uridine kinase (GTP:Uridine) | GTP + Uridine -> GDP + H+ + UMP | cytosol | 2.7.1.48 | g.2936.peg.532 or g.2936.peg.1170 | -
URIK3: Urik3 | ITP(3-) + Uridine -> H+ + IDP(3-) + UMP | cytosol | 2.7.1.48 | g.2936.peg.532 or g.2936.peg.1170 | -
URIK4: uridine kinase (UTP:Uridine) | Uridine + UTP -> H+ + UDP + UMP | cytosol | - | g.2936.peg.532 | -
URIK5: uridine kinase (dCTP:Uridine) | dCTP + Uridine -> dCDP + H+ + UMP | cytosol | - | g.2936.peg.532 | -
URIK6: uridine kinase (dUTP:Uridine) | dUTP + Uridine -> dUDP + H+ + UMP | cytosol | - | g.2936.peg.532 | -
URIK7: uridine kinase (dATP:Uridine) | dATP + Uridine -> dADP + H+ + UMP | cytosol | - | g.2936.peg.532 | -
URIK8: uridine kinase (dGTP:Uridine) | dGTP + Uridine -> dGDP + H+ + UMP | cytosol | - | g.2936.peg.532 | -
URIK9: uridine kinase (dTTP:Uridine) | dTTP + Uridine -> dTDP + H+ + UMP | cytosol | - | g.2936.peg.532 | -
YUMPS: yUMP synthetase | alpha-D-Ribose 5-phosphate + uracil <-> H2O + Pseudouridine 5-phosphate | cytosol | - | (g.2936.peg.776 and g.2936.peg.223) or (g.2936.peg.1132 and unknown genes and g.2936.peg.180 and g.2936.peg.507 and unknown gene) | -